A KEGG organism pathway
Organism: Streptomyces sp. 4F (Prokaryotes > Bacteria > Actinomycetota > Streptomyces)
Genes are placed on KEGG's reference pathway by orthology. The organism may not use every step.

Reactions
Demethylphosphinothricin => N-Acetyldemethylphosphinothricin. Demethylphosphinothricin + Acetyl-CoA <=> N-Acetyldemethylphosphinothricin + CoA (R08871, EC 2.3.1.183). Catalysed by phosphinothricin acetyltransferase: ASR50_19280.
L-Phosphinothricin => N-Acetylphosphinothricin. Acetyl-CoA + L-Phosphinothricin <=> CoA + N-Acetylphosphinothricin (R08938, EC 2.3.1.183). Catalysed by phosphinothricin acetyltransferase: ASR50_19280.

Name of this pathway: Phosphonate and phosphinate metabolism - Streptomyces sp. 4F
KEGG pathway strf00440
Class: Metabolism > Metabolism of other amino acids
